One subsystem of MegaModel for ASV10593 from 2 GCFs (ModelSEED/ProjectNotebooks), a genome-scale metabolic model of an organism or community that the file does not name: 3 reactions and 5 genes.
The model file names no subsystems; reactions are grouped by the subsystem or pathway that their identifiers have in BiGG, VMH, KEGG or MetaCyc, so a group may be only a fragment of its pathway.

- N-acetyl-D-mannosamine + H2O + Phosphoenolpyruvate → N-acetylneuraminate + phosphate in the cytosol. N-acetylneuraminate synthase (EC 2.5.1.56, 4.1.3.19), encoded by WP_016897884.1.
- UDP-N-acetyl-D-mannosamine + Undecaprenyl diphospho N-acetyl-glucosamine ⇌ N-Acetyl-beta-D-mannosaminyl-1,4-N-acetyl-D- glucosaminyldiphosphoundecaprenol + H+ + UDP in the cytosol. beta-1,4-N-acetylmannosaminyltransferase (EC 2.4.1.187), no gene assigned.
- Phosphoenolpyruvate + UDP-N-acetyl-alpha-D-glucosamine(2-) ⇌ UDP-N-acetyl-3-O-(1-carboxyvinyl)-D-glucosamine + phosphate in the cytosol. UDP-N-acetylglucosamine 1-carboxyvinyltransferase (EC 2.5.1.7), encoded by Y15_RS0103875 or Y15_RS0108090 or WP_016897839.1 or WP_016897077.1.

Subsystem: Aminosugar metabolism